# Microbial metabolism in diverse environments - Monopterus albus (swamp eel) (part 1 of 2)
KEGG pathway malb01120
Organism: Monopterus albus (swamp eel) (Eukaryotes > Animals > Fishes > other Teleostei)
The steps and any description are KEGG's general ones. This genome's genes are matched to them by orthology.
Class: Pathway map

Pentose phosphate pathway (Pentose phosphate cycle) (module M00004, complete in this genome):
1) beta-D-Glucose 6-phosphate <=> D-Glucono-1,5-lactone 6-phosphate. beta-D-Glucose 6-phosphate + NADP+ <=> D-Glucono-1,5-lactone 6-phosphate + NADPH + H+ (R02736, EC 1.1.1.363, 1.1.1.49). Catalysed by glucose-6-phosphate 1-dehydrogenase: g6pd (109966044), 109970048. Alternatively: beta-D-Glucose 6-phosphate + NAD+ <=> D-Glucono-1,5-lactone 6-phosphate + NADH + H+ (R10907, EC 1.1.1.363). Catalysed by glucose-6-phosphate 1-dehydrogenase: g6pd, 109970048.
2) D-Glucono-1,5-lactone 6-phosphate <=> 6-Phospho-D-gluconate. D-Glucono-1,5-lactone 6-phosphate + H2O <=> 6-Phospho-D-gluconate (R02035, EC 3.1.1.31). Catalysed by 6-phosphogluconolactonase: pgls (109965906).
3) 6-Phospho-D-gluconate <=> D-Ribulose 5-phosphate. 6-Phospho-D-gluconate + NADP+ <=> D-Ribulose 5-phosphate + CO2 + NADPH + H+ (R01528, EC 1.1.1.44). Catalysed by 6-phosphogluconate dehydrogenase: pgd (109970334). Alternatively: 6-Phospho-D-gluconate + NAD+ <=> D-Ribulose 5-phosphate + CO2 + NADH + H+ (R10221, EC 1.1.1.343). Catalysed by 6-phosphogluconate dehydrogenase: pgd.
4) D-Ribulose 5-phosphate <=> D-Xylulose 5-phosphate (R01529, EC 5.1.3.1). Catalysed by ribulose-phosphate 3-epimerase: rpe (109951363).
5) From the product of step 3: D-Ribulose 5-phosphate <=> D-Ribose 5-phosphate. D-Ribose 5-phosphate <=> D-Ribulose 5-phosphate (R01056, EC 5.3.1.6). Catalysed by ribose 5-phosphate isomerase A: rpia (109962474).
6) D-Ribose 5-phosphate + D-Xylulose 5-phosphate <=> Sedoheptulose 7-phosphate + D-Glyceraldehyde 3-phosphate. Sedoheptulose 7-phosphate + D-Glyceraldehyde 3-phosphate <=> D-Ribose 5-phosphate + D-Xylulose 5-phosphate (R01641, EC 2.2.1.1). Catalysed by transketolase: tktb (109969472), tkta (109971149).
7) Sedoheptulose 7-phosphate + D-Glyceraldehyde 3-phosphate <=> D-Erythrose 4-phosphate + D-Fructose 6-phosphate (R08575, EC 2.2.1.2). Catalysed by transaldolase: taldo1 (109965067).
8) D-Erythrose 4-phosphate + D-Xylulose 5-phosphate <=> D-Fructose 6-phosphate + D-Glyceraldehyde 3-phosphate. D-Fructose 6-phosphate + D-Glyceraldehyde 3-phosphate <=> D-Erythrose 4-phosphate + D-Xylulose 5-phosphate (R01067, EC 2.2.1.1). Catalysed by transketolase: tktb, tkta.
9) D-Fructose 6-phosphate <=> alpha-D-Glucose 6-phosphate. alpha-D-Glucose 6-phosphate <=> D-Fructose 6-phosphate (R13199, EC 5.3.1.9). Catalysed by glucose-6-phosphate isomerase: gpib (109955825), gpia (109969149).
10) alpha-D-Glucose 6-phosphate <=> beta-D-Glucose 6-phosphate (R02739, EC 5.3.1.9). Catalysed by glucose-6-phosphate isomerase: gpib, gpia.

Reductive pentose phosphate cycle (Calvin cycle) (module M00165, partly present):
1) CO2 + D-Ribulose 1,5-bisphosphate <=> 3-Phospho-D-glycerate. Reaction R00024. No gene is listed for this step.
2) 3-Phospho-D-glycerate <=> 3-Phospho-D-glyceroyl phosphate. ATP + 3-Phospho-D-glycerate <=> ADP + 3-Phospho-D-glyceroyl phosphate (R01512, EC 2.7.2.3). Catalysed by phosphoglycerate kinase: pgk1 (109959292).
3) 3-Phospho-D-glyceroyl phosphate <=> D-Glyceraldehyde 3-phosphate. D-Glyceraldehyde 3-phosphate + Orthophosphate + NAD+ <=> 3-Phospho-D-glyceroyl phosphate + NADH + H+ (R01061, EC 1.2.1.12). Catalysed by glyceraldehyde 3-phosphate dehydrogenase (phosphorylating): gapdh (109966231).
4) D-Glyceraldehyde 3-phosphate <=> Glycerone phosphate (R01015, EC 5.3.1.1). Catalysed by triosephosphate isomerase (TIM): tpi1b (109966244), 109968857.
5) D-Glyceraldehyde 3-phosphate + Glycerone phosphate <=> D-Fructose 1,6-bisphosphate. D-Fructose 1,6-bisphosphate <=> Glycerone phosphate + D-Glyceraldehyde 3-phosphate (R01068, EC 4.1.2.13). Catalysed by fructose-bisphosphate aldolase, class I: 109953455, aldocb (109959229), aldoca (109972102), 109974303.
6) D-Fructose 1,6-bisphosphate <=> D-Fructose 6-phosphate. D-Fructose 1,6-bisphosphate + H2O <=> D-Fructose 6-phosphate + Orthophosphate (R00762, EC 3.1.3.11). Catalysed by fructose-1,6-bisphosphatase I: 109951415, fbp2 (109951422), 109969768.
7) D-Fructose 6-phosphate + D-Glyceraldehyde 3-phosphate <=> D-Erythrose 4-phosphate + D-Xylulose 5-phosphate. Reaction R01067 (tktb, tkta), as in step 8 of module M00004.
8) D-Erythrose 4-phosphate + Glycerone phosphate <=> Sedoheptulose 1,7-bisphosphate. Sedoheptulose 1,7-bisphosphate <=> Glycerone phosphate + D-Erythrose 4-phosphate (R01829, EC 4.1.2.13). Catalysed by fructose-bisphosphate aldolase, class I: 109953455, aldocb, aldoca, 109974303.
9) From the product of step 7: D-Erythrose 4-phosphate + D-Fructose 6-phosphate <=> Sedoheptulose 7-phosphate + D-Glyceraldehyde 3-phosphate. Reaction R08575 (taldo1), as in step 7 of module M00004.
10) From the product of step 8: Sedoheptulose 1,7-bisphosphate <=> Sedoheptulose 7-phosphate. Reaction R01845. No gene is listed for this step.
11) Sedoheptulose 7-phosphate + D-Glyceraldehyde 3-phosphate <=> D-Ribose 5-phosphate + D-Xylulose 5-phosphate. Reaction R01641 (tktb, tkta), as in step 6 of module M00004.
12) D-Ribose 5-phosphate <=> D-Ribulose 5-phosphate. Reaction R01056 (rpia), as in step 5 of module M00004.
13) From the product of step 11: D-Xylulose 5-phosphate <=> D-Ribulose 5-phosphate. Reaction R01529 (rpe), as in step 4 of module M00004.
14) D-Ribulose 5-phosphate <=> D-Ribulose 1,5-bisphosphate. Reaction R01523. No gene is listed for this step.

Further reactions:
- Acetyl-CoA <=> Malonyl-CoA. ATP + Acetyl-CoA + HCO3- <=> ADP + Orthophosphate + Malonyl-CoA (R00742, EC 6.4.1.2). Catalysed by acetyl-CoA carboxylase / biotin carboxylase 2: acacb (109956888); acetyl-CoA carboxylase / biotin carboxylase 1: acaca (109959410).
- 3-Hydroxypropionyl-CoA <=> Propenoyl-CoA. 3-Hydroxypropionyl-CoA <=> Propenoyl-CoA + H2O (R03045, EC 4.2.1.17). Catalysed by enoyl-CoA hydratase: echs1 (109961037); enoyl-CoA hydratase / 3-hydroxyacyl-CoA dehydrogenase / 3,2-trans-enoyl-CoA isomerase: ehhadh (109957167); enoyl-CoA hydratase / long-chain 3-hydroxyacyl-CoA dehydrogenase: hadhab (109964597).
- Propanoyl-CoA <=> (S)-Methylmalonyl-CoA. ATP + Propanoyl-CoA + HCO3- <=> ADP + Orthophosphate + (S)-Methylmalonyl-CoA (R01859, EC 6.4.1.3). Catalysed by propionyl-CoA carboxylase alpha subunit: pcca (109973666); propionyl-CoA carboxylase beta subunit: pccb (109969632).
- (S)-Methylmalonyl-CoA <=> (R)-Methylmalonyl-CoA. (R)-Methylmalonyl-CoA <=> (S)-Methylmalonyl-CoA (R02765, EC 5.1.99.1). Catalysed by methylmalonyl-CoA/ethylmalonyl-CoA epimerase: mcee (109963952).
- (R)-Methylmalonyl-CoA <=> Succinyl-CoA (R00833, EC 5.4.99.2). Catalysed by methylmalonyl-CoA mutase: mmut (109962228).
- Succinate <=> Fumarate. Quinone + Succinate <=> Hydroquinone + Fumarate (R02164, EC 1.3.5.1). Catalysed by succinate dehydrogenase (ubiquinone) flavoprotein subunit: sdha (109958516); succinate dehydrogenase (ubiquinone) iron-sulfur subunit: sdhb (109964508); succinate dehydrogenase (ubiquinone) cytochrome b560 subunit: sdhc (109974510); succinate dehydrogenase (ubiquinone) membrane anchor subunit: sdhdb (109971048).
- Fumarate <=> (S)-Malate. (S)-Malate <=> Fumarate + H2O (R01082, EC 4.2.1.2). Catalysed by fumarate hydratase, class II: fh (109964056).
- Crotonoyl-CoA <=> (S)-3-Hydroxybutanoyl-CoA. (S)-3-Hydroxybutanoyl-CoA <=> Crotonoyl-CoA + H2O (R03026, EC 4.2.1.17). Catalysed by enoyl-CoA hydratase: echs1; enoyl-CoA hydratase / 3-hydroxyacyl-CoA dehydrogenase / 3,2-trans-enoyl-CoA isomerase: ehhadh; enoyl-CoA hydratase / long-chain 3-hydroxyacyl-CoA dehydrogenase: hadhab.
- (S)-3-Hydroxybutanoyl-CoA <=> Acetoacetyl-CoA. (S)-3-Hydroxybutanoyl-CoA + NAD+ <=> Acetoacetyl-CoA + NADH + H+ (R01975, EC 1.1.1.35). Catalysed by 3-hydroxyacyl-CoA dehydrogenase: hadh (109955489); enoyl-CoA hydratase / 3-hydroxyacyl-CoA dehydrogenase / 3,2-trans-enoyl-CoA isomerase: ehhadh.
- Acetoacetyl-CoA <=> Acetyl-CoA. 2 Acetyl-CoA <=> CoA + Acetoacetyl-CoA (R00238, EC 2.3.1.9). Catalysed by acetyl-CoA C-acetyltransferase: acat2 (109953076), acat1 (109972891).
- Pyruvate <=> Oxaloacetate. ATP + Pyruvate + HCO3- <=> ADP + Orthophosphate + Oxaloacetate (R00344, EC 6.4.1.1). Catalysed by pyruvate carboxylase: pcxb (109965818).
- Oxaloacetate <=> (S)-Malate. (S)-Malate + NAD+ <=> Oxaloacetate + NADH + H+ (R00342, EC 1.1.1.37). Catalysed by malate dehydrogenase: mdh1 (109952294), mdh1ab (109961149); malate dehydrogenase: mdh2 (109958229).
- 2-Oxoglutarate <=> Isocitrate. Isocitrate + NADP+ <=> 2-Oxoglutarate + CO2 + NADPH + H+ (R00267, EC 1.1.1.42). Catalysed by isocitrate dehydrogenase: idh2 (109967183), 109971574, idh1 (109971637).
- Isocitrate <=> cis-Aconitate. Isocitrate <=> cis-Aconitate + H2O (R01900, EC 4.2.1.3). Catalysed by aconitate hydratase: 109952657, aco1 (109957264), aco2 (109971836).
- cis-Aconitate <=> Citrate. Citrate <=> cis-Aconitate + H2O (R01325, EC 4.2.1.3). Catalysed by aconitate hydratase: 109952657, aco1, aco2.
- Citrate <=> Acetyl-CoA. ATP + Citrate + CoA <=> ADP + Orthophosphate + Acetyl-CoA + Oxaloacetate (R00352, EC 2.3.3.8). Catalysed by ATP citrate (pro-S)-lyase: 109963029, aclya (109964230).
- (2S)-Ethylmalonyl-CoA <=> (2R)-Ethylmalonyl-CoA (R09979, EC 5.1.99.1). Catalysed by methylmalonyl-CoA/ethylmalonyl-CoA epimerase: mcee.
- Oxaloacetate + Acetyl-CoA <=> Citrate. Citrate + CoA <=> Acetyl-CoA + H2O + Oxaloacetate (R00351, EC 2.3.3.1). Catalysed by citrate synthase: cs (109970324).
- Isocitrate <=> Oxalosuccinate. Isocitrate + NADP+ <=> Oxalosuccinate + NADPH + H+ (R01899, EC 1.1.1.42). Catalysed by isocitrate dehydrogenase: idh2, 109971574, idh1.
- Oxalosuccinate <=> 2-Oxoglutarate. Oxalosuccinate <=> 2-Oxoglutarate + CO2 (R00268, EC 1.1.1.42). Catalysed by isocitrate dehydrogenase: idh2, 109971574, idh1.
- 2-Oxoglutarate <=> L-Glutamate. L-Glutamate + NADP+ + H2O <=> 2-Oxoglutarate + Ammonia + NADPH + H+ (R00248, EC 1.4.1.3). Catalysed by glutamate dehydrogenase (NAD(P)+): glud1b (109962952), 109973022.
- Glutaryl-CoA <=> Crotonoyl-CoA. Glutaryl-CoA + Electron-transferring flavoprotein <=> Crotonoyl-CoA + Reduced electron-transferring flavoprotein + CO2 (R02488, EC 1.3.8.6). Catalysed by glutaryl-CoA dehydrogenase: gcdh (109973457).
- L-2-Aminoadipate <=> 2-Oxoadipate. L-2-Aminoadipate + 2-Oxoglutarate <=> 2-Oxoadipate + L-Glutamate (R01939, EC 2.6.1.39). Catalysed by kynurenine/2-aminoadipate aminotransferase: aadat (109971451).
- Glycine <=> L-Serine. 5,10-Methylenetetrahydrofolate + Glycine + H2O <=> Tetrahydrofolate + L-Serine (R00945, EC 2.1.2.1). Catalysed by glycine hydroxymethyltransferase: shmt1 (109952648), shmt2 (109970355).
- L-Serine <=> Hydroxypyruvate. L-Serine + Glyoxylate <=> Hydroxypyruvate + Glycine (R00588, EC 2.6.1.45). Catalysed by alanine-glyoxylate transaminase / serine-glyoxylate transaminase / serine-pyruvate transaminase: agxtb (109957789), agxta (109965709).
- Hydroxypyruvate <=> D-Glycerate. D-Glycerate + NAD+ <=> Hydroxypyruvate + NADH + H+ (R01388, EC 1.1.1.81). Catalysed by glyoxylate/hydroxypyruvate reductase: grhprb (109958456), grhpra (109974314).
- D-Glycerate <=> 2-Phospho-D-glycerate. D-Glycerate + ATP <=> 2-Phospho-D-glycerate + ADP (R08572, EC 2.7.1.165). Catalysed by glycerate 2-kinase: glyctk (109959054).
- 2-Phospho-D-glycerate <=> Phosphoenolpyruvate. 2-Phospho-D-glycerate <=> Phosphoenolpyruvate + H2O (R00658, EC 4.2.1.11). Catalysed by enolase 1/2/3: eno3 (109952449), eno1b (109959072), eno2 (109966147), 109968883, eno1a (109970496).
- 5-Carboxy-2-pentenoyl-CoA <=> (3S)-3-Hydroxyadipyl-CoA. 5-Carboxy-2-pentenoyl-CoA + H2O <=> (3S)-3-Hydroxyadipyl-CoA (R06942, EC 4.2.1.17). Catalysed by enoyl-CoA hydratase: echs1; enoyl-CoA hydratase / 3-hydroxyacyl-CoA dehydrogenase / 3,2-trans-enoyl-CoA isomerase: ehhadh; enoyl-CoA hydratase / long-chain 3-hydroxyacyl-CoA dehydrogenase: hadhab.
- (3S)-3-Hydroxyadipyl-CoA <=> 3-Oxoadipyl-CoA. (3S)-3-Hydroxyadipyl-CoA + NAD+ <=> 3-Oxoadipyl-CoA + NADH + H+ (R06941, EC 1.1.1.35). Catalysed by 3-hydroxyacyl-CoA dehydrogenase: hadh; enoyl-CoA hydratase / 3-hydroxyacyl-CoA dehydrogenase / 3,2-trans-enoyl-CoA isomerase: ehhadh.
- Oxaloacetate <=> L-Aspartate. L-Aspartate + 2-Oxoglutarate <=> Oxaloacetate + L-Glutamate (R00355, EC 2.6.1.1). Catalysed by aspartate aminotransferase, cytoplasmic: got1l1 (109954914), got1 (109961150), 109973893; aspartate aminotransferase, mitochondrial: got2 (109965843).
- Pyruvate <=> L-Alanine. L-Alanine + 2-Oxoglutarate <=> Pyruvate + L-Glutamate (R00258, EC 2.6.1.2). Catalysed by alanine transaminase: gpt (109955358), 109957648, si:ch211-217a12.1 (109965547), 109975030.
- Acetate <=> Acetyl-CoA. ATP + Acetate + CoA <=> AMP + Diphosphate + Acetyl-CoA (R00235, EC 6.2.1.1). Catalysed by acetyl-CoA synthetase: acss2l (109955277), acss2 (109965250), acss1 (109973009).
- Formate + Tetrahydrofolate <=> 10-Formyltetrahydrofolate. Tetrahydrofolate + Formate + ATP <=> ADP + Orthophosphate + 10-Formyltetrahydrofolate (R00943, EC 6.3.4.3). Catalysed by methylenetetrahydrofolate dehydrogenase (NADP+) / methenyltetrahydrofolate cyclohydrolase / formyltetrahydrofolate synthetase: 109968362.
- 10-Formyltetrahydrofolate <=> 5,10-Methenyltetrahydrofolate. 5,10-Methenyltetrahydrofolate + H2O <=> 10-Formyltetrahydrofolate + H+ (R01655, EC 3.5.4.9). Catalysed by methylenetetrahydrofolate dehydrogenase (NADP+) / methenyltetrahydrofolate cyclohydrolase / formyltetrahydrofolate synthetase: 109968362.
- 5,10-Methenyltetrahydrofolate <=> 5,10-Methylenetetrahydrofolate. 5,10-Methylenetetrahydrofolate + NADP+ <=> 5,10-Methenyltetrahydrofolate + NADPH (R01220, EC 1.5.1.5). Catalysed by methylenetetrahydrofolate dehydrogenase (NADP+) / methenyltetrahydrofolate cyclohydrolase / formyltetrahydrofolate synthetase: 109968362.
- (2R)-3-Sulfolactate <=> 3-Sulfopyruvate. (2R)-3-Sulfolactate + NAD+ <=> 3-Sulfopyruvate + NADH + H+ (R07136, EC 1.1.1.37). Catalysed by malate dehydrogenase: mdh1, mdh1ab; malate dehydrogenase: mdh2.
- 3-Oxopropanoate <=> Acetyl-CoA. 3-Oxopropanoate + CoA + NAD+ <=> Acetyl-CoA + CO2 + NADH + H+ (R00705, EC 1.2.1.18, 1.2.1.27). Catalysed by malonate-semialdehyde dehydrogenase (acetylating) / methylmalonate-semialdehyde dehydrogenase: aldh6a1 (109955159).
- 3-Oxopropanoate <=> Acetyl-CoA. 3-Oxopropanoate + CoA + NADP+ <=> Acetyl-CoA + CO2 + NADPH + H+ (R00706, EC 1.2.1.18). Catalysed by malonate-semialdehyde dehydrogenase (acetylating) / methylmalonate-semialdehyde dehydrogenase: aldh6a1.
- Glycerone <=> Glycerone phosphate. ATP + Glycerone <=> ADP + Glycerone phosphate (R01011, EC 2.7.1.29). Catalysed by triose/dihydroxyacetone kinase / FAD-AMP lyase (cyclizing): tkfc (109974193).
- D-Fructose 6-phosphate <=> D-Fructose 1,6-bisphosphate. ATP + D-Fructose 6-phosphate <=> ADP + D-Fructose 1,6-bisphosphate (R00756, EC 2.7.1.11). Catalysed by 6-phosphofructokinase 1: pfkmb (109956115), pfkla (109957147), pfkpa (109965124), pfkpb (109967100), 109971225.
- (S)-Malate <=> Pyruvate + CO2. (S)-Malate + NADP+ <=> Pyruvate + CO2 + NADPH + H+ (R00216, EC 1.1.1.40). Catalysed by malate dehydrogenase (oxaloacetate-decarboxylating)(NADP+): me3 (109965391), me1 (109972605).
- Sulfate <=> Adenylyl sulfate. ATP + Sulfate <=> Diphosphate + Adenylyl sulfate (R00529, EC 2.7.7.4). Catalysed by 3'-phosphoadenosine 5'-phosphosulfate synthase: papss1 (109955556), 109962097.
- Adenylyl sulfate <=> 3'-Phosphoadenylyl sulfate. ATP + Adenylyl sulfate <=> ADP + 3'-Phosphoadenylyl sulfate (R00509, EC 2.7.1.25). Catalysed by 3'-phosphoadenosine 5'-phosphosulfate synthase: papss1, 109962097.
- Acetaldehyde <=> Acetate. Acetaldehyde + NAD+ + H2O <=> Acetate + NADH + H+ (R00710, EC 1.2.1.3). Catalysed by aldehyde dehydrogenase (NAD+): aldh16a1 (109953319), 109957383, aldh3a2b (109970445), aldh2 (109972058); aldehyde dehydrogenase family 7 member A1: aldh7a1 (109958202).
- Acetaldehyde <=> Acetate. Acetaldehyde + NADP+ + H2O <=> Acetate + NADPH + H+ (R00711, EC 1.2.1.5). Catalysed by aldehyde dehydrogenase (NAD(P)+): aldh3b4 (109957039), aldh3b1 (109964777).
- Ethylene oxide <=> Ethylene glycol. Ethylene oxide + H2O <=> Ethylene glycol (R05842, EC 3.3.2.10). Catalysed by soluble epoxide hydrolase / lipid-phosphate phosphatase: ephx2 (109955803).
- Glycolate <=> Glyoxylate. Glycolate + NADP+ <=> Glyoxylate + NADPH + H+ (R00465, EC 1.1.1.79). Catalysed by glyoxylate/hydroxypyruvate reductase: grhprb, grhpra.
- Glycolate <=> Glyoxylate. Glycolate + Oxygen <=> Glyoxylate + Hydrogen peroxide (R00475, EC 1.1.3.15). Catalysed by (S)-2-hydroxy-acid oxidase: hao2 (109951654), hao1 (109964782).
- Succinate <=> Succinyl-CoA. ITP + Succinate + CoA <=> IDP + Orthophosphate + Succinyl-CoA (R00727, EC 6.2.1.4). Catalysed by succinyl-CoA synthetase alpha subunit: suclg1 (109961292); succinyl-CoA synthetase beta subunit: suclg2 (109956210), sucla2 (109972596).
- Fumarate + Acetoacetate <=> 4-Fumarylacetoacetate. Acetoacetate + Fumarate <=> 4-Fumarylacetoacetate + H2O (R01364, EC 3.7.1.2). Catalysed by fumarylacetoacetase: fah (109953102).
- Pyruvate <=> Phosphoenolpyruvate. ATP + Pyruvate <=> ADP + Phosphoenolpyruvate (R00200, EC 2.7.1.40). Catalysed by pyruvate kinase: pkma (109955836), pklr (109970239), pkmb (109974045).
- Pyruvate <=> Acetyl-CoA. Pyruvate + CoA + NAD+ <=> Acetyl-CoA + CO2 + NADH + H+ (R00209, EC 1.2.1.104). Catalysed by pyruvate dehydrogenase E1 component subunit alpha: pdha1a (109959451); pyruvate dehydrogenase E1 component subunit beta: pdhb (109966361); dihydrolipoyl dehydrogenase: dld (109956444); pyruvate dehydrogenase E2 component (dihydrolipoyllysine-residue acetyltransferase): dlat (109952496).
- Succinate semialdehyde <=> Succinate. Succinate semialdehyde + NAD+ + H2O <=> Succinate + NADH + H+ (R00713, EC 1.2.1.24). Catalysed by succinate-semialdehyde dehydrogenase: aldh5a1 (109970061).
- Oxaloacetate <=> Phosphoenolpyruvate. GTP + Oxaloacetate <=> GDP + Phosphoenolpyruvate + CO2 (R00431, EC 4.1.1.32). Catalysed by phosphoenolpyruvate carboxykinase (GTP): pck2 (109953010), pck1 (109972399).
- Oxaloacetate <=> Phosphoenolpyruvate. ITP + Oxaloacetate <=> IDP + Phosphoenolpyruvate + CO2 (R00726, EC 4.1.1.32). Catalysed by phosphoenolpyruvate carboxykinase (GTP): pck2, pck1.
- L-Glutamate <=> 2-Oxoglutarate. L-Glutamate + NAD+ + H2O <=> 2-Oxoglutarate + Ammonia + NADH + H+ (R00243, EC 1.4.1.3). Catalysed by glutamate dehydrogenase (NAD(P)+): glud1b, 109973022.
- 2-Oxoglutarate <=> Succinyl-CoA. 2-Oxoglutarate + CoA + NAD+ <=> Succinyl-CoA + CO2 + NADH + H+ (R08549, EC 1.2.1.105). Catalysed by 2-oxoglutarate dehydrogenase E1 component: ogdhb (109952363), ogdha (109957287); dihydrolipoyl dehydrogenase: dld; 2-oxoglutarate dehydrogenase E2 component (dihydrolipoamide succinyltransferase): dlst (109955039), 109970033.
